Psychrobacter_cryohalolentis_S24_bc20_testmultiplegenomes (TheMEMOLab/SalmonMicrobialGenomeAtlas_SMGA): Biotin metabolism
Organism: Psychrobacter cryohalolentis
5 reactions and 5 genes.
The model file names no subsystems; reactions are grouped by the subsystem or pathway that their identifiers have in BiGG, VMH, KEGG or MetaCyc, so a group may be only a fragment of its pathway.

1. biotin CoA ligase AMP forming, EC 6.2.1.11, 6.3.4.10, 6.3.4.11
   ATP + Biotin => Diphosphate + Biotinyl 5 AMP  (cytosol)
   Genes: Psychrobacter_cryohalolentis_S24_bc20__testmultiplegenomes.RAST.CDS.383

2. Biotinyl 5 AMP apo carboxylase ligase AMP forming, EC 6.3.4.10, 6.3.4.11, 6.3.4.15
   Biotinyl 5 AMP + Apocarboxylase (Lys residue) <=> H+ + AMP + Holocarboxylase (biotin covalent bound to Lys residue of apoC)  (cytosol)
   Genes: Psychrobacter_cryohalolentis_S24_bc20__testmultiplegenomes.RAST.CDS.383

3. 6 Carboxyhexanoyl CoA L alanine C carboxyhexanoyltransferase decarboxylating, EC 2.3.1.47
   H+ + L-Alanine + Pimeloyl-CoA => CO2 + CoA + 8-Amino-7-oxononanoate  (cytosol)
   Genes: Psychrobacter_cryohalolentis_S24_bc20__testmultiplegenomes.RAST.CDS.2633 or Psychrobacter_cryohalolentis_S24_bc20__testmultiplegenomes.RAST.CDS.2634

4. S Adenosyl L methionine 8 amino 7 oxononanoate aminotransferase, EC 2.6.1.62
   S-Adenosyl-L-methionine + 8-Amino-7-oxononanoate <=> S-Adenosyl-4-methylthio-2-oxobutanoate + 7,8-Diaminononanoate  (cytosol)
   Genes: Psychrobacter_cryohalolentis_S24_bc20__testmultiplegenomes.RAST.CDS.399

5. 7 8 Diaminononanoate carbon dioxide cyclo ligase, EC 6.3.3.3
   ATP + CO2 + 7,8-Diaminononanoate => 3 H+ + ADP + Phosphate + Dethiobiotin  (cytosol)
   Genes: Psychrobacter_cryohalolentis_S24_bc20__testmultiplegenomes.RAST.CDS.400

Genes: Psychrobacter_cryohalolentis_S24_bc20__testmultiplegenomes.RAST.CDS.383, Psychrobacter_cryohalolentis_S24_bc20__testmultiplegenomes.RAST.CDS.400, Psychrobacter_cryohalolentis_S24_bc20__testmultiplegenomes.RAST.CDS.2633, Psychrobacter_cryohalolentis_S24_bc20__testmultiplegenomes.RAST.CDS.2634, Psychrobacter_cryohalolentis_S24_bc20__testmultiplegenomes.RAST.CDS.399